HCT_116_Zielinski_2017_core (PhysiCelldFBA/dfba_sbml_models): Nucleotide Salvage Pathway
Organism: Homo sapiens
17 reactions and 14 genes.
The model file names no subsystems; reactions are grouped by the subsystem or pathway that their identifiers have in BiGG, VMH, KEGG or MetaCyc, so a group may be only a fragment of its pathway.

- AMP + ATP <-> 2 ADP in the cytosol. adenylate kinase (EC 2.7.4.3), encoded by AK1 or AK5 or AK5 or AK7.
- AMP + GTP <-> ADP + GDP in the cytosol. adentylate kinase (GTP) (EC 2.7.4.10, 2.7.4.4), encoded by AK5 or AK5.
- ATP + GMP <-> ADP + GDP in the cytosol. guanylate kinase (GMP:ATP) (EC 2.7.4.8), encoded by GUK1.
- ATP + GDP <-> ADP + GTP in the cytosol. nucleoside-diphosphate kinase (ATP:GDP) (EC 2.7.4.6), encoded by (NME1 and NME2) or (NME1 and NME2) or NME3 or NME7 or NME6 or NME7.
- ATP + UDP <-> ADP + UTP in the cytosol. nucleoside-diphosphate kinase (ATP:UDP) (EC 2.7.4.6), encoded by (NME1 and NME2) or (NME1 and NME2) or NME3 or NME6 or NME7 or NME7.
- ATP + CDP <-> ADP + CTP in the cytosol. nucleoside-diphosphate kinase (ATP:CDP) (EC 2.7.4.6), encoded by (NME1 and NME2) or (NME1 and NME2) or NME3 or NME6 or NME7 or NME7.
- ADP + Reduced thioredoxin -> dADP + H2O + Oxidized thioredoxin in the cytosol. ribonucleoside-diphosphate reductase (ADP) (EC 1.17.4.1), encoded by RRM1 and RRM2.
- ATP + dADP <-> ADP + dATP in the cytosol. nucleoside-diphosphate kinase (ATP:dADP) (EC 2.7.4.6), encoded by (NME1 and NME2) or (NME1 and NME2) or NME3 or NME6 or NME7 or NME7.
- GDP + Reduced thioredoxin -> dGDP + H2O + Oxidized thioredoxin in the cytosol. ribonucleoside-diphosphate reductase (GDP) (EC 1.17.4.1), encoded by RRM1 and RRM2.
- ATP + dGDP <-> ADP + dGTP in the cytosol. nucleoside-diphosphate kinase (ATP:dGDP) (EC 2.7.4.6), encoded by (NME1 and NME2) or (NME1 and NME2) or NME3 or NME6 or NME7 or NME7.
- CDP + Reduced thioredoxin -> dCDP + H2O + Oxidized thioredoxin in the cytosol. ribonucleoside-diphosphate reductase (CDP) (EC 1.17.4.1), encoded by RRM1 and RRM2.
- ATP + dCDP <-> ADP + dCTP in the cytosol. nucleoside-diphosphate kinase (ATP:dCDP) (EC 2.7.4.6), encoded by (NME1 and NME2) or (NME1 and NME2) or NME3 or NME6 or NME7 or NME7.
- Reduced thioredoxin + UDP -> dUDP + H2O + Oxidized thioredoxin in the cytosol. ribonucleoside-diphosphate reductase (UDP) (EC 1.17.4.1), encoded by RRM1 and RRM2.
- dUMP + 5,10-Methylenetetrahydrofolate -> 7,8-Dihydrofolate + dTMP in the cytosol. thymidylate synthase (EC 2.1.1.45), encoded by TYMS.
- ATP + dTMP <-> ADP + dTDP in the cytosol. dTMP kinase (EC 2.7.4.12, 2.7.4.13, 2.7.4.9), encoded by DTYMK.
- ATP + dTDP <-> ADP + dTTP in the cytosol. nucleoside-diphosphate kinase (ATP:dTDP) (EC 2.7.4.6), encoded by (NME1 and NME2) or (NME1 and NME2) or NME3 or NME6 or NME7 or NME7.
- ATP + UMP <-> ADP + UDP in the cytosol. UMP kinase (EC 2.7.4.14, 2.7.4.22, 2.7.4.4), encoded by CMPK1.

Genes: AK1, AK5, AK7, DTYMK, GUK1, NME1, NME2, NME3, NME7, NME6, RRM1, RRM2, TYMS, CMPK1